CfelisWinnie (maureencarey/paradigm): Folate biosynthesis
Organism: an organism or community that the file does not name
3 reactions and 1 gene.
The model file names no subsystems; reactions are grouped by the subsystem or pathway that their identifiers have in BiGG, VMH, KEGG or MetaCyc, so a group may be only a fragment of its pathway.

1. Dihydrofolate:NAD+ oxidoreductase (DHFOR), EC 1.5.1.3
   Folate + H+ + NADH → 7,8-Dihydrofolate + NAD+  (cytosol)
   Genes: CF000844.mRNA-p1 [CF000844_._mRNA-p1]
   KEGG R02235; MetaNetX MNXR97399

2. 5,6,7,8-Tetrahydrofolate:NAD+ oxidoreductase (THFOR1), EC 1.5.1.3
   Folate + 2 H+ + 2 NADH → 2 NAD+ + 5,6,7,8-Tetrahydrofolate  (cytosol)
   Genes: CF000844.mRNA-p1 [CF000844_._mRNA-p1]
   KEGG R00937; MetaNetX MNXR104809

3. 5,6,7,8-Tetrahydrofolate:NADP+ oxidoreductase (THFOR2), EC 1.5.1.3
   Folate + 2 H+ + 2 NADPH → 2 NADP+ + 5,6,7,8-Tetrahydrofolate  (cytosol)
   Genes: CF000844.mRNA-p1 [CF000844_._mRNA-p1]
   KEGG R00940; MetaNetX MNXR104810